NAD metabolism in Escherichia coli ATCC 700728
Subsystem of AGORA2 Escherichia coli ATCC 700728, a genome-scale metabolic model of Escherichia coli ATCC 700728, version 2.01. It holds 20 reactions and 27 genes.

reaction | equation | compartment | EC | gene rule | PMID
L-aspartate oxidase | L-aspartate + H2O + O2 -> Hydrogen peroxide + Ammonium + Oxaloacetate | cytosol | 1.4.3.16 | BC33_RS09185 or WP_001094279.1 | -
L-aspartate oxidase | L-aspartate + Fumarate -> H+ + Iminoaspartate + Succinate | cytosol | 1.4.3.16 | - | -
quinolinate synthase | Dihydroxyacetone phosphate + Iminoaspartate -> 2 H2O + phosphate + quinolinate(2-) | cytosol | 4.1.99.- | 1051353.3.883.peg | -
Nicotinate-Nucleotide Diphosphorylase (Carboxylating) | 2 H+ + 5-Phospho-alpha-D-ribose 1-diphosphate + quinolinate(2-) -> CO2 + Nicotinate D-ribonucleotide + Diphosphate | cytosol | 2.4.2.19 | 1051353.3.160.peg | -
Nicotinate-Nucleotide Adenylyltransferase | ATP + H+ + Nicotinate D-ribonucleotide -> Deamino-NAD+ + Diphosphate | cytosol | 2.7.7.1, 2.7.7.18 | 1051353.3.777_4.peg | -
NAD synthase (nh3) | ATP + Deamino-NAD+ + Ammonium -> AMP + H+ + NAD+ + Diphosphate | cytosol | 6.3.1.5, 6.3.5.1 | 1051353.3.2143.peg | -
NAD Synthase (Glutamine-Hydrolysing) | ATP + Deamino-NAD+ + L-glutamine + H2O -> AMP + L-glutamate + H+ + NAD+ + Diphosphate | cytosol | 6.3.5.1 | WP_000970087.1 | -
Nicotinate-nucleotide dimethylbenzimidazole phosphoribosyltransferase | 5,6-Dimethylbenzimidazole + Nicotinate D-ribonucleotide -> N1-(5-Phospho-alpha-D-ribosyl)-5,6-dimethylbenzimidazole + H+ + Nicotinate | cytosol | 2.4.2.21 | BC33_RS12260 or WP_001193830.1 | -
NAPRTase | H+ + Nicotinate + 5-Phospho-alpha-D-ribose 1-diphosphate -> Nicotinate D-ribonucleotide + Diphosphate | cytosol | 2.4.2.11 | WP_001301736.1 or BC33_RS17485 | -
Nicotinate D-Ribonucleotide Phosphohydrolase | H2O + Nicotinate D-ribonucleotide -> Nicotinate D-ribonucleoside + phosphate | cytosol | 3.1.3.-, 3.1.3.5 | BC33_RS20310 | -
nucleotide phosphatase | H+ + Nicotinate + alpha-D-Ribose 1-phosphate <-> Nicotinate D-ribonucleoside + phosphate | cytosol | 2.4.2.1 | BC33_RS22965 or WP_000224877.1 | -
L-aspartate oxidase | L-aspartate + O2 -> Hydrogen peroxide + H+ + Iminoaspartate | cytosol | 1.4.3.16 | 1051353.3.3085.peg | -
NAD Kinase | ATP + NAD+ -> ADP + H+ + NADP+ | cytosol | 2.7.1.23 | BC33_RS09020 | -
NAD kinase (dTTP) | dTTP + NAD+ -> dTDP + H+ + NADP+ | cytosol | 2.7.1.23 | BC33_RS09020 | -
NADP phosphatase | H2O + NADP+ -> NAD+ + phosphate | cytosol | 3.1.3.-, 3.1.3.1, 3.1.3.2 | WP_001302045.1 | -
nicotinamide-nucleotide adenylyltransferase | ATP + H+ + NMN -> NAD+ + Diphosphate | cytosol | 2.7.7.1, 2.7.7.18 | BC33_RS22940 or BC33_RS19600 | -
NMN phosphatase | ADP + H+ + NMN -> ATP + N-Ribosylnicotinamide | cytosol | 3.1.3.2 | BC33_RS22940 or BC33_RS22765 | -
Purine-Nucleoside Phosphorylase | phosphate + N-Ribosylnicotinamide <-> H+ + Nicotinamide + alpha-D-Ribose 1-phosphate | cytosol | 2.4.2.-, 2.4.2.1 | BC33_RS22965 or WP_000224877.1 | -
nicotinamidase | H2O + Nicotinamide -> Nicotinate + Ammonium | cytosol | 3.5.1.19 | WP_001690885.1 or BC33_RS13395 | -
NAD(P) transhydrogenase (B-specific) | NAD+ + NADPH <-> NADH + NADP+ | cytosol | 1.6.1.1 | (BC33_RS02215 or WP_001120810.1) or BC33_RS14205 or (WP_000014036.1 or BC33_RS14210) | -